A KEGG organism pathway
Organism: Cohnella candida (Prokaryotes > Bacteria > Bacilli > Cohnella) (part 2 of 7)
Projected from a reference pathway through KEGG orthologs, so not all of it need apply to this organism.

[Reaction sequence 8]
9. 2-Phospho-D-glycerate <=> Phosphoenolpyruvate. 2-Phospho-D-glycerate <=> Phosphoenolpyruvate + H2O (R00658, EC 4.2.1.11). Catalysed by enolase 1/2/3: EAV92_20675.
10. Phosphoenolpyruvate <=> Pyruvate. ATP + Pyruvate <=> ADP + Phosphoenolpyruvate (R00200, EC 2.7.1.40). Catalysed by pyruvate kinase: pyk (EAV92_02020).

[Reaction sequence 9 (genes listed for only part of it)]
1. L-Aspartate <=> 4-Phospho-L-aspartate. ATP + L-Aspartate <=> ADP + 4-Phospho-L-aspartate (R00480, EC 2.7.2.4). Catalysed by aspartate kinase: dapG (EAV92_05300), EAV92_09860.
2. 4-Phospho-L-aspartate <=> L-Aspartate 4-semialdehyde. L-Aspartate 4-semialdehyde + Orthophosphate + NADP+ <=> 4-Phospho-L-aspartate + NADPH + H+ (R02291, EC 1.2.1.11). Catalysed by aspartate-semialdehyde dehydrogenase: EAV92_05295.
3. L-Aspartate 4-semialdehyde <=> L-Homoserine. L-Homoserine + NAD+ <=> L-Aspartate 4-semialdehyde + NADH + H+ (R01773, EC 1.1.1.3). Catalysed by homoserine dehydrogenase: EAV92_11830. Alternatively: L-Homoserine + NADP+ <=> L-Aspartate 4-semialdehyde + NADPH + H+ (R01775, EC 1.1.1.3). Catalysed by homoserine dehydrogenase: EAV92_11830.
4. L-Homoserine <=> O-Succinyl-L-homoserine. Succinyl-CoA + L-Homoserine <=> CoA + O-Succinyl-L-homoserine (R01777, EC 2.3.1.46). Catalysed by homoserine O-succinyltransferase/O-acetyltransferase: metA (EAV92_13930).
5. O-Succinyl-L-homoserine <=> L-Cystathionine. O-Succinyl-L-homoserine + L-Cysteine <=> L-Cystathionine + Succinate (R03260, EC 2.5.1.48). Catalysed by cystathionine gamma-synthase: EAV92_13925.
6. From the product of step 3: L-Homoserine <=> O-Phospho-L-homoserine. ATP + L-Homoserine <=> ADP + O-Phospho-L-homoserine (R01771, EC 2.7.1.39). Catalysed by homoserine kinase: EAV92_11825.
7. O-Phospho-L-homoserine <=> L-Cystathionine. Reaction R13363. No gene is listed for this step.
8. L-Cystathionine <=> L-Homocysteine. L-Cystathionine + H2O <=> L-Homocysteine + Ammonia + Pyruvate (R01286, EC 4.4.1.13). Catalysed by cysteine-S-conjugate beta-lyase: EAV92_13920.
9. L-Homocysteine <=> L-Methionine. 5-Methyltetrahydrofolate + L-Homocysteine <=> Tetrahydrofolate + L-Methionine (R00946, EC 2.1.1.13). Catalysed by 5-methyltetrahydrofolate--homocysteine methyltransferase: metH (EAV92_08465); methionine synthase / methylenetetrahydrofolate reductase (NADH): EAV92_04550. Alternatively: 5-Methyltetrahydropteroyltri-L-glutamate + L-Homocysteine <=> Tetrahydropteroyltri-L-glutamate + L-Methionine (R04405, EC 2.1.1.14). Catalysed by 5-methyltetrahydropteroyltriglutamate--homocysteine methyltransferase: EAV92_18745.

[Reaction sequence 10]
1. D-Glyceraldehyde 3-phosphate + Pyruvate <=> 1-Deoxy-D-xylulose 5-phosphate. Pyruvate + D-Glyceraldehyde 3-phosphate <=> 1-Deoxy-D-xylulose 5-phosphate + CO2 (R05636, EC 2.2.1.7). Catalysed by 1-deoxy-D-xylulose-5-phosphate synthase: dxs (EAV92_09745).
2. 1-Deoxy-D-xylulose 5-phosphate <=> 2-C-Methyl-D-erythritol 4-phosphate. 2-C-Methyl-D-erythritol 4-phosphate + NADP+ <=> 1-Deoxy-D-xylulose 5-phosphate + NADPH + H+ (R05688, EC 1.1.1.267). Catalysed by 1-deoxy-D-xylulose-5-phosphate reductoisomerase: EAV92_05190.
3. 2-C-Methyl-D-erythritol 4-phosphate <=> 4-(Cytidine 5'-diphospho)-2-C-methyl-D-erythritol. 2-C-Methyl-D-erythritol 4-phosphate + CTP <=> 4-(Cytidine 5'-diphospho)-2-C-methyl-D-erythritol + Diphosphate (R05633, EC 2.7.7.60). Catalysed by 2-C-methyl-D-erythritol 4-phosphate cytidylyltransferase: ispD (EAV92_16775).
4. 4-(Cytidine 5'-diphospho)-2-C-methyl-D-erythritol <=> 2-Phospho-4-(cytidine 5'-diphospho)-2-C-methyl-D-erythritol. 4-(Cytidine 5'-diphospho)-2-C-methyl-D-erythritol + ATP <=> 2-Phospho-4-(cytidine 5'-diphospho)-2-C-methyl-D-erythritol + ADP (R05634, EC 2.7.1.148). Catalysed by 4-diphosphocytidyl-2-C-methyl-D-erythritol kinase: EAV92_19730.
5. 2-Phospho-4-(cytidine 5'-diphospho)-2-C-methyl-D-erythritol <=> 2-C-Methyl-D-erythritol 2,4-cyclodiphosphate. 2-Phospho-4-(cytidine 5'-diphospho)-2-C-methyl-D-erythritol <=> 2-C-Methyl-D-erythritol 2,4-cyclodiphosphate + CMP (R05637, EC 4.6.1.12). Catalysed by 2-C-methyl-D-erythritol 2,4-cyclodiphosphate synthase: EAV92_16770.
6. 2-C-Methyl-D-erythritol 2,4-cyclodiphosphate <=> 1-Hydroxy-2-methyl-2-butenyl 4-diphosphate. 2-C-Methyl-D-erythritol 2,4-cyclodiphosphate + 2 Reduced ferredoxin <=> 1-Hydroxy-2-methyl-2-butenyl 4-diphosphate + H2O + 2 Oxidized ferredoxin (R08689, EC 1.17.7.1). Catalysed by (E)-4-hydroxy-3-methylbut-2-enyl-diphosphate synthase: EAV92_12035. Alternatively: 1-Hydroxy-2-methyl-2-butenyl 4-diphosphate + H2O + Oxidized flavodoxin <=> 2-C-Methyl-D-erythritol 2,4-cyclodiphosphate + Reduced flavodoxin (R10859, EC 1.17.7.3). Catalysed by (E)-4-hydroxy-3-methylbut-2-enyl-diphosphate synthase: EAV92_12035.
7. 1-Hydroxy-2-methyl-2-butenyl 4-diphosphate <=> Isopentenyl diphosphate. 1-Hydroxy-2-methyl-2-butenyl 4-diphosphate + 2 Reduced ferredoxin + 2 H+ <=> Isopentenyl diphosphate + 2 Oxidized ferredoxin + H2O (R05884, EC 1.17.7.4). Catalysed by 4-hydroxy-3-methylbut-2-en-1-yl diphosphate reductase: EAV92_13835.
8. Isopentenyl diphosphate <=> Dimethylallyl diphosphate (R01123, EC 5.3.3.2). Catalysed by isopentenyl-diphosphate Delta-isomerase: EAV92_12140.

[Reaction sequence 11]
1. L-Glutamyl-tRNA(Glu) <=> (S)-4-Amino-5-oxopentanoate. L-Glutamyl-tRNA(Glu) + NADPH + H+ <=> (S)-4-Amino-5-oxopentanoate + tRNA(Glu) + NADP+ (R04109, EC 1.2.1.70). Catalysed by glutamyl-tRNA reductase: EAV92_11995.
2. (S)-4-Amino-5-oxopentanoate <=> 5-Aminolevulinate. 5-Aminolevulinate <=> (S)-4-Amino-5-oxopentanoate (R02272, EC 5.4.3.8). Catalysed by glutamate-1-semialdehyde 2,1-aminomutase: hemL (EAV92_11960), EAV92_15295, EAV92_23960.
3. 5-Aminolevulinate <=> Porphobilinogen. 2 5-Aminolevulinate <=> Porphobilinogen + 2 H2O (R00036, EC 4.2.1.24). Catalysed by porphobilinogen synthase: hemB (EAV92_11970).
4. Porphobilinogen <=> Hydroxymethylbilane. 4 Porphobilinogen + H2O <=> Hydroxymethylbilane + 4 Ammonia (R00084, EC 2.5.1.61). Catalysed by hydroxymethylbilane synthase: EAV92_11980.
5. Hydroxymethylbilane <=> Uroporphyrinogen III. Hydroxymethylbilane <=> Uroporphyrinogen III + H2O (R03165, EC 4.2.1.75). Catalysed by uroporphyrinogen III methyltransferase / synthase: cobA (EAV92_11975).
6. Uroporphyrinogen III <=> Coproporphyrinogen III. Uroporphyrinogen III <=> Coproporphyrinogen III + 4 CO2 (R03197, EC 4.1.1.37). Catalysed by uroporphyrinogen decarboxylase: hemE (EAV92_03085).
7. Coproporphyrinogen III <=> Coproporphyrin III. Coproporphyrinogen III + 3 Oxygen <=> Coproporphyrin III + 3 Hydrogen peroxide (R04178, EC 1.3.3.15). Catalysed by protoporphyrinogen/coproporphyrinogen III oxidase: hemG (EAV92_03095).
8. Coproporphyrin III <=> Fe-coproporphyrin III. Fe-coproporphyrin III + 2 H+ <=> Coproporphyrin III + Fe2+ (R11329, EC 4.99.1.9). Catalysed by protoporphyrin/coproporphyrin ferrochelatase: EAV92_03090.
9. Fe-coproporphyrin III <=> Heme. Fe-coproporphyrin III + 2 Hydrogen peroxide <=> Heme + 2 CO2 + 4 H2O (R11522, EC 1.3.98.5). Catalysed by hydrogen peroxide-dependent heme synthase: EAV92_01500.

[Reaction sequence 12]
1. L-Aspartate <=> 4-Phospho-L-aspartate. Reaction R00480 (dapG, EAV92_09860), as in step 1 of reaction sequence 9.
2. 4-Phospho-L-aspartate <=> L-Aspartate 4-semialdehyde. Reaction R02291 (EAV92_05295), as in step 2 of reaction sequence 9.
3. L-Aspartate 4-semialdehyde <=> (2S,4S)-4-Hydroxy-2,3,4,5-tetrahydrodipicolinate. L-Aspartate 4-semialdehyde + Pyruvate <=> (2S,4S)-4-Hydroxy-2,3,4,5-tetrahydrodipicolinate + H2O (R10147, EC 4.3.3.7). Catalysed by 4-hydroxy-tetrahydrodipicolinate synthase: dapA (EAV92_05305), dapA (EAV92_10760), dapA (EAV92_22740).
4. (2S,4S)-4-Hydroxy-2,3,4,5-tetrahydrodipicolinate <=> 2,3,4,5-Tetrahydrodipicolinate. 2,3,4,5-Tetrahydrodipicolinate + NAD+ + H2O <=> (2S,4S)-4-Hydroxy-2,3,4,5-tetrahydrodipicolinate + NADH + H+ (R04198, EC 1.17.1.8). Catalysed by 4-hydroxy-tetrahydrodipicolinate reductase: EAV92_09020. Alternatively: 2,3,4,5-Tetrahydrodipicolinate + NADP+ + H2O <=> (2S,4S)-4-Hydroxy-2,3,4,5-tetrahydrodipicolinate + NADPH + H+ (R04199, EC 1.17.1.8). Catalysed by 4-hydroxy-tetrahydrodipicolinate reductase: EAV92_09020.
5. 2,3,4,5-Tetrahydrodipicolinate <=> LL-2,6-Diaminoheptanedioate. LL-2,6-Diaminoheptanedioate + 2-Oxoglutarate <=> 2,3,4,5-Tetrahydrodipicolinate + L-Glutamate + H2O (R07613, EC 2.6.1.83). Catalysed by LL-diaminopimelate aminotransferase: EAV92_04090, EAV92_13965.
6. LL-2,6-Diaminoheptanedioate <=> meso-2,6-Diaminoheptanedioate (R02735, EC 5.1.1.7). Catalysed by diaminopimelate epimerase: EAV92_04535.
7. meso-2,6-Diaminoheptanedioate <=> L-Lysine. meso-2,6-Diaminoheptanedioate <=> L-Lysine + CO2 (R00451, EC 4.1.1.20). Catalysed by diaminopimelate decarboxylase: lysA (EAV92_09480).

[Reaction sequence 13 (genes listed for only part of it)]
1. GTP <=> 2,5-Diamino-6-(5-phospho-D-ribosylamino)pyrimidin-4(3H)-one. GTP + 4 H2O <=> Formate + 2,5-Diamino-6-(5-phospho-D-ribosylamino)pyrimidin-4(3H)-one + 2 Orthophosphate (R00425, EC 3.5.4.25). Catalysed by 3,4-dihydroxy 2-butanone 4-phosphate synthase / GTP cyclohydrolase II: EAV92_09460.
2. 2,5-Diamino-6-(5-phospho-D-ribosylamino)pyrimidin-4(3H)-one <=> 5-Amino-6-(5'-phosphoribosylamino)uracil. 2,5-Diamino-6-(5-phospho-D-ribosylamino)pyrimidin-4(3H)-one + H2O <=> 5-Amino-6-(5'-phosphoribosylamino)uracil + Ammonia (R03459, EC 3.5.4.26). Catalysed by diaminohydroxyphosphoribosylaminopyrimidine deaminase / 5-amino-6-(5-phosphoribosylamino)uracil reductase: ribD (EAV92_09470).
3. 5-Amino-6-(5'-phosphoribosylamino)uracil <=> 5-Amino-6-(5'-phospho-D-ribitylamino)uracil. 5-Amino-6-(5'-phospho-D-ribitylamino)uracil + NADP+ <=> 5-Amino-6-(5'-phosphoribosylamino)uracil + NADPH + H+ (R03458, EC 1.1.1.193). Catalysed by diaminohydroxyphosphoribosylaminopyrimidine deaminase / 5-amino-6-(5-phosphoribosylamino)uracil reductase: ribD.
4. 5-Amino-6-(5'-phospho-D-ribitylamino)uracil <=> 5-Amino-6-(1-D-ribitylamino)uracil. Reaction R07280. No gene is listed for this step.
5. New starting compound: D-Ribulose 5-phosphate <=> L-3,4-Dihydroxybutan-2-one 4-phosphate. D-Ribulose 5-phosphate <=> L-3,4-Dihydroxybutan-2-one 4-phosphate + Formate (R07281, EC 4.1.99.12). Catalysed by 3,4-dihydroxy 2-butanone 4-phosphate synthase / GTP cyclohydrolase II: EAV92_09460.
6. 5-Amino-6-(1-D-ribitylamino)uracil + L-3,4-Dihydroxybutan-2-one 4-phosphate <=> 6,7-Dimethyl-8-(D-ribityl)lumazine. 5-Amino-6-(1-D-ribitylamino)uracil + L-3,4-Dihydroxybutan-2-one 4-phosphate <=> 6,7-Dimethyl-8-(D-ribityl)lumazine + 2 H2O + Orthophosphate (R04457, EC 2.5.1.78). Catalysed by 6,7-dimethyl-8-ribityllumazine synthase: EAV92_09455.
7. 6,7-Dimethyl-8-(D-ribityl)lumazine <=> Riboflavin. 2 6,7-Dimethyl-8-(D-ribityl)lumazine <=> Riboflavin + 5-Amino-6-(1-D-ribitylamino)uracil (R00066, EC 2.5.1.9). Catalysed by riboflavin synthase: ribE (EAV92_09465).
8. Riboflavin <=> FMN. ATP + Riboflavin <=> ADP + FMN (R00549, EC 2.7.1.26). Catalysed by riboflavin kinase / FMN adenylyltransferase: EAV92_05255.
9. FMN <=> FAD. ATP + FMN <=> Diphosphate + FAD (R00161, EC 2.7.7.2). Catalysed by riboflavin kinase / FMN adenylyltransferase: EAV92_05255.

[Reaction sequence 14]
1. ADP <=> dADP. dADP + Thioredoxin disulfide + H2O <=> Thioredoxin + ADP (R02017, EC 1.17.4.1). Catalysed by ribonucleoside-diphosphate reductase alpha chain: EAV92_11190, nrdE (EAV92_18730); ribonucleoside-diphosphate reductase beta chain: nrdF (EAV92_18725).
2. dADP <=> dATP. ATP + dADP <=> ADP + dATP (R01137, EC 2.7.4.6). Catalysed by nucleoside-diphosphate kinase: EAV92_09155.
3. New starting compound: GDP <=> dGDP. dGDP + Thioredoxin disulfide + H2O <=> GDP + Thioredoxin (R02019, EC 1.17.4.1). Catalysed by ribonucleoside-diphosphate reductase alpha chain: EAV92_11190, nrdE; ribonucleoside-diphosphate reductase beta chain: nrdF.
4. dGDP <=> dGTP. ATP + dGDP <=> ADP + dGTP (R01857, EC 2.7.4.6). Catalysed by nucleoside-diphosphate kinase: EAV92_09155.
5. New starting compound: CDP <=> dCDP. dCDP + Thioredoxin disulfide + H2O <=> Thioredoxin + CDP (R02024, EC 1.17.4.1). Catalysed by ribonucleoside-diphosphate reductase alpha chain: EAV92_11190, nrdE; ribonucleoside-diphosphate reductase beta chain: nrdF.
6. dCDP <=> dCTP. ATP + dCDP <=> ADP + dCTP (R02326, EC 2.7.4.6). Catalysed by nucleoside-diphosphate kinase: EAV92_09155.
7. New starting compound: UDP <=> dUDP. dUDP + Thioredoxin disulfide + H2O <=> Thioredoxin + UDP (R02018, EC 1.17.4.1). Catalysed by ribonucleoside-diphosphate reductase alpha chain: EAV92_11190, nrdE; ribonucleoside-diphosphate reductase beta chain: nrdF.
8. dUDP <=> dUTP. ATP + dUDP <=> ADP + dUTP (R02331, EC 2.7.4.6). Catalysed by nucleoside-diphosphate kinase: EAV92_09155.

[Reaction sequence 15]
1. GTP <=> Formamidopyrimidine nucleoside triphosphate. GTP + H2O <=> Formamidopyrimidine nucleoside triphosphate (R00428, EC 3.5.4.16). Catalysed by GTP cyclohydrolase IA: folE (EAV92_23805).
2. Formamidopyrimidine nucleoside triphosphate <=> 2,5-Diaminopyrimidine nucleoside triphosphate. Formamidopyrimidine nucleoside triphosphate + H2O <=> 2,5-Diaminopyrimidine nucleoside triphosphate + Formate (R05046, EC 3.5.4.16). Catalysed by GTP cyclohydrolase IA: folE.
3. 2,5-Diaminopyrimidine nucleoside triphosphate <=> 2,5-Diamino-6-(5'-triphosphoryl-3',4'-trihydroxy-2'-oxopentyl)-amino-4-oxopyrimidine (R05048, EC 3.5.4.16). Catalysed by GTP cyclohydrolase IA: folE.
4. 2,5-Diamino-6-(5'-triphosphoryl-3',4'-trihydroxy-2'-oxopentyl)-amino-4-oxopyrimidine <=> 7,8-Dihydroneopterin 3'-triphosphate. 7,8-Dihydroneopterin 3'-triphosphate + H2O <=> 2,5-Diamino-6-(5'-triphosphoryl-3',4'-trihydroxy-2'-oxopentyl)-amino-4-oxopyrimidine (R04639, EC 3.5.4.16). Catalysed by GTP cyclohydrolase IA: folE.
5. 7,8-Dihydroneopterin 3'-triphosphate <=> 6-Carboxy-5,6,7,8-tetrahydropterin. 7,8-Dihydroneopterin 3'-triphosphate + H2O <=> 6-Carboxy-5,6,7,8-tetrahydropterin + Acetaldehyde + Triphosphate (R09959, EC 4.1.2.50). Catalysed by 6-pyruvoyltetrahydropterin/6-carboxytetrahydropterin synthase: queD (EAV92_10790).
6. 6-Carboxy-5,6,7,8-tetrahydropterin <=> 7-Carboxy-7-carbaguanine. 6-Carboxy-5,6,7,8-tetrahydropterin <=> 7-Carboxy-7-carbaguanine + Ammonia (R10002, EC 4.3.99.3). Catalysed by 7-carboxy-7-deazaguanine synthase: queE (EAV92_10785).
7. 7-Carboxy-7-carbaguanine <=> 7-Cyano-7-carbaguanine. 2 ATP + Ammonia + 7-Carboxy-7-carbaguanine <=> 2 AMP + 2 Diphosphate + 7-Cyano-7-carbaguanine (R09978, EC 6.3.4.20). Catalysed by 7-cyano-7-deazaguanine synthase: queC (EAV92_10795).
8. 7-Cyano-7-carbaguanine <=> 7-Aminomethyl-7-carbaguanine. 7-Aminomethyl-7-carbaguanine + 2 NADP+ <=> 7-Cyano-7-carbaguanine + 2 NADPH + 2 H+ (R07605, EC 1.7.1.13). Catalysed by 7-cyano-7-deazaguanine reductase: queF (EAV92_23575).

[Reaction sequence 16]
1. Phosphoenolpyruvate + D-Erythrose 4-phosphate <=> 2-Dehydro-3-deoxy-D-arabino-heptonate 7-phosphate. Phosphoenolpyruvate + D-Erythrose 4-phosphate + H2O <=> 2-Dehydro-3-deoxy-D-arabino-heptonate 7-phosphate + Orthophosphate (R01826, EC 2.5.1.54). Catalysed by 3-deoxy-7-phosphoheptulonate synthase: aroF (EAV92_13825).
2. 2-Dehydro-3-deoxy-D-arabino-heptonate 7-phosphate <=> 3-Dehydroquinate. 2-Dehydro-3-deoxy-D-arabino-heptonate 7-phosphate <=> 3-Dehydroquinate + Orthophosphate (R03083, EC 4.2.3.4). Catalysed by 3-dehydroquinate synthase: aroB (EAV92_09140).
3. 3-Dehydroquinate <=> 3-Dehydroshikimate. 3-Dehydroquinate <=> 3-Dehydroshikimate + H2O (R03084, EC 4.2.1.10). Catalysed by 3-dehydroquinate dehydratase II: aroQ (EAV92_09875).
4. 3-Dehydroshikimate <=> Shikimate. Shikimate + NADP+ <=> 3-Dehydroshikimate + NADPH + H+ (R02413, EC 1.1.1.25). Catalysed by shikimate dehydrogenase: aroE (EAV92_03390).
5. Shikimate <=> Shikimate 3-phosphate. ATP + Shikimate <=> ADP + Shikimate 3-phosphate (R02412, EC 2.7.1.71). Catalysed by shikimate kinase: EAV92_14525.
6. Shikimate 3-phosphate <=> 5-O-(1-Carboxyvinyl)-3-phosphoshikimate. Phosphoenolpyruvate + Shikimate 3-phosphate <=> Orthophosphate + 5-O-(1-Carboxyvinyl)-3-phosphoshikimate (R03460, EC 2.5.1.19). Catalysed by 3-phosphoshikimate 1-carboxyvinyltransferase: aroA (EAV92_04310).
7. 5-O-(1-Carboxyvinyl)-3-phosphoshikimate <=> Chorismate. 5-O-(1-Carboxyvinyl)-3-phosphoshikimate <=> Chorismate + Orthophosphate (R01714, EC 4.2.3.5). Catalysed by chorismate synthase: EAV92_09145.

[Reaction sequence 17]
1. D-Fructose 6-phosphate <=> D-Glucosamine 6-phosphate. L-Glutamine + D-Fructose 6-phosphate <=> L-Glutamate + D-Glucosamine 6-phosphate (R00768, EC 2.6.1.16). Catalysed by glutamine---fructose-6-phosphate transaminase (isomerizing): EAV92_06225, glmS (EAV92_16295).
2. D-Glucosamine 6-phosphate <=> alpha-D-Glucosamine 1-phosphate. alpha-D-Glucosamine 1-phosphate <=> D-Glucosamine 6-phosphate (R02060, EC 5.4.2.10). Catalysed by phosphoglucosamine mutase: EAV92_16305.
3. alpha-D-Glucosamine 1-phosphate <=> N-Acetyl-alpha-D-glucosamine 1-phosphate. Acetyl-CoA + alpha-D-Glucosamine 1-phosphate <=> CoA + N-Acetyl-alpha-D-glucosamine 1-phosphate (R05332, EC 2.3.1.157). Catalysed by bifunctional UDP-N-acetylglucosamine pyrophosphorylase / glucosamine-1-phosphate N-acetyltransferase: glmU (EAV92_19750).
4. N-Acetyl-alpha-D-glucosamine 1-phosphate <=> UDP-N-acetyl-alpha-D-glucosamine. UTP + N-Acetyl-alpha-D-glucosamine 1-phosphate <=> Diphosphate + UDP-N-acetyl-alpha-D-glucosamine (R00416, EC 2.7.7.23). Catalysed by bifunctional UDP-N-acetylglucosamine pyrophosphorylase / glucosamine-1-phosphate N-acetyltransferase: glmU.
5. UDP-N-acetyl-alpha-D-glucosamine <=> UDP-N-acetyl-3-(1-carboxyvinyl)-D-glucosamine. Phosphoenolpyruvate + UDP-N-acetyl-alpha-D-glucosamine <=> UDP-N-acetyl-3-(1-carboxyvinyl)-D-glucosamine + Orthophosphate (R00660, EC 2.5.1.7). Catalysed by UDP-N-acetylglucosamine 1-carboxyvinyltransferase: murA (EAV92_03995), murA (EAV92_17465), EAV92_20365.
6. UDP-N-acetyl-3-(1-carboxyvinyl)-D-glucosamine <=> UDP-N-acetylmuramate. UDP-N-acetylmuramate + NAD+ <=> UDP-N-acetyl-3-(1-carboxyvinyl)-D-glucosamine + NADH + H+ (R03191, EC 1.3.1.98). Catalysed by UDP-N-acetylmuramate dehydrogenase: murB (EAV92_03990). Alternatively: UDP-N-acetylmuramate + NADP+ <=> UDP-N-acetyl-3-(1-carboxyvinyl)-D-glucosamine + NADPH + H+ (R03192, EC 1.3.1.98). Catalysed by UDP-N-acetylmuramate dehydrogenase: murB.

[Reaction sequence 18]
1. L-Glutamate <=> N-Acetyl-L-glutamate. Acetyl-CoA + L-Glutamate <=> CoA + N-Acetyl-L-glutamate (R00259, EC 2.3.1.1). Catalysed by amino-acid N-acetyltransferase: EAV92_03520; glutamate N-acetyltransferase / amino-acid N-acetyltransferase: argJ (EAV92_17070).
2. N-Acetyl-L-glutamate <=> N-Acetyl-L-glutamate 5-phosphate. ATP + N-Acetyl-L-glutamate <=> ADP + N-Acetyl-L-glutamate 5-phosphate (R02649, EC 2.7.2.8). Catalysed by acetylglutamate kinase: argB (EAV92_17065).
3. N-Acetyl-L-glutamate 5-phosphate <=> N-Acetyl-L-glutamate 5-semialdehyde. N-Acetyl-L-glutamate 5-semialdehyde + Orthophosphate + NADP+ <=> N-Acetyl-L-glutamate 5-phosphate + NADPH + H+ (R03443, EC 1.2.1.38). Catalysed by N-acetyl-gamma-glutamyl-phosphate reductase: EAV92_17075.
4. N-Acetyl-L-glutamate 5-semialdehyde <=> N-Acetylornithine. N-Acetylornithine + 2-Oxoglutarate <=> N-Acetyl-L-glutamate 5-semialdehyde + L-Glutamate (R02283, EC 2.6.1.11). Catalysed by acetylornithine/N-succinyldiaminopimelate aminotransferase: EAV92_17060.
5. N-Acetylornithine <=> L-Ornithine. N-Acetylornithine + H2O <=> Acetate + L-Ornithine (R00669, EC 3.5.1.16). Catalysed by acetylornithine deacetylase: EAV92_13065. Alternatively: N-Acetylornithine + L-Glutamate <=> L-Ornithine + N-Acetyl-L-glutamate (R02282, EC 2.3.1.35). Catalysed by glutamate N-acetyltransferase / amino-acid N-acetyltransferase: argJ.

[Reaction sequence 19]
1. UDP <=> dUDP. Reaction R02018 (EAV92_11190, nrdE, nrdF), as in step 7 of reaction sequence 14.
2. dUDP <=> dUTP. Reaction R02331 (EAV92_09155), as in step 8 of reaction sequence 14.
3. dUTP <=> dUMP. dUTP + H2O <=> dUMP + Diphosphate (R02100, EC 3.6.1.23). Catalysed by dUTP diphosphatase: EAV92_05280.
4. dUMP <=> dTMP. dUMP + 5,10-Methylenetetrahydrofolate <=> Dihydrofolate + dTMP (R02101, EC 2.1.1.45). Catalysed by thymidylate synthase: EAV92_08295.
5. dTMP <=> dTDP. ATP + dTMP <=> ADP + dTDP (R02094, EC 2.7.4.9). Catalysed by dTMP kinase: EAV92_19645.
6. dTDP <=> dTTP. ATP + dTDP <=> ADP + dTTP (R02093, EC 2.7.4.6). Catalysed by nucleoside-diphosphate kinase: EAV92_09155.

[Reaction sequence 20]
1. IMP <=> Xanthosine 5'-phosphate. IMP + NAD+ + H2O <=> Xanthosine 5'-phosphate + NADH + H+ (R01130, EC 1.1.1.205). Catalysed by IMP dehydrogenase: guaB (EAV92_20010).
2. Xanthosine 5'-phosphate <=> GMP. ATP + Xanthosine 5'-phosphate + Ammonia <=> AMP + Diphosphate + GMP (R01230, EC 6.3.5.2). Catalysed by GMP synthase (glutamine-hydrolysing): EAV92_23990. Alternatively: ATP + Xanthosine 5'-phosphate + L-Glutamine + H2O <=> AMP + Diphosphate + GMP + L-Glutamate (R01231, EC 6.3.5.2). Catalysed by GMP synthase (glutamine-hydrolysing): EAV92_23990.
3. GMP <=> GDP. ATP + GMP <=> ADP + GDP (R00332, EC 2.7.4.8). Catalysed by guanylate kinase: EAV92_04560, EAV92_13610, EAV92_22235.
4. GDP <=> GTP. ATP + GDP <=> ADP + GTP (R00330, EC 2.7.4.6). Catalysed by nucleoside-diphosphate kinase: EAV92_09155.

[Reaction sequence 21]
1. UMP <=> UDP. ATP + UMP <=> ADP + UDP (R00158, EC 2.7.4.22). Catalysed by uridylate kinase: EAV92_05170.
2. UDP <=> UTP. ATP + UDP <=> ADP + UTP (R00156, EC 2.7.4.6). Catalysed by nucleoside-diphosphate kinase: EAV92_09155.
3. UTP <=> CTP. ATP + UTP + Ammonia <=> ADP + Orthophosphate + CTP (R00571, EC 6.3.4.2). Catalysed by CTP synthase: EAV92_20350. Alternatively: ATP + UTP + L-Glutamine + H2O <=> ADP + Orthophosphate + CTP + L-Glutamate (R00573, EC 6.3.4.2). Catalysed by CTP synthase: EAV92_20350.
4. CTP <=> CDP. ATP + CDP <=> ADP + CTP (R00570, EC 2.7.4.6). Catalysed by nucleoside-diphosphate kinase: EAV92_09155.

[Reaction sequence 22]
1. L-Aspartate <=> Iminoaspartate. L-Aspartate + Oxygen <=> Iminoaspartate + Hydrogen peroxide (R00481, EC 1.4.3.16). Catalysed by L-aspartate oxidase: nadB (EAV92_19905).
2. Iminoaspartate <=> Quinolinate. Quinolinate + 2 H2O + Orthophosphate <=> Iminoaspartate + Glycerone phosphate (R04292, EC 2.5.1.72). Catalysed by quinolinate synthase: nadA (EAV92_19900).
3. Quinolinate <=> Nicotinate D-ribonucleotide. Nicotinate D-ribonucleotide + Diphosphate + CO2 <=> Quinolinate + 5-Phospho-alpha-D-ribose 1-diphosphate (R03348, EC 2.4.2.19). Catalysed by nicotinate-nucleotide pyrophosphorylase (carboxylating): nadC (EAV92_19910).
4. Nicotinate D-ribonucleotide <=> Deamino-NAD+. ATP + Nicotinate D-ribonucleotide <=> Diphosphate + Deamino-NAD+ (R03005, EC 2.7.7.18). Catalysed by nicotinate-nucleotide adenylyltransferase: nadD (EAV92_03400).
5. Deamino-NAD+ <=> NAD+. ATP + Deamino-NAD+ + Ammonia <=> AMP + Diphosphate + NAD+ (R00189, EC 6.3.1.5). Catalysed by NAD+ synthase: EAV92_23750.

[Reaction sequence 23]
1. L-Valine <=> 3-Methyl-2-oxobutanoic acid. Reaction R01214 (ilvE), as in step 5 of reaction sequence 5.
2. 3-Methyl-2-oxobutanoic acid <=> 2-Dehydropantoate. 5,10-Methylenetetrahydrofolate + 3-Methyl-2-oxobutanoic acid + H2O <=> Tetrahydrofolate + 2-Dehydropantoate (R01226, EC 2.1.2.11). Catalysed by 3-methyl-2-oxobutanoate hydroxymethyltransferase: panB (EAV92_08990).
3. 2-Dehydropantoate <=> (R)-Pantoate. (R)-Pantoate + NADP+ <=> 2-Dehydropantoate + NADPH + H+ (R02472, EC 1.1.1.169). Catalysed by 2-dehydropantoate 2-reductase: EAV92_03910, EAV92_17900.
4. New starting compound: L-Aspartate <=> beta-Alanine. L-Aspartate <=> beta-Alanine + CO2 (R00489, EC 4.1.1.11). Catalysed by aspartate 1-decarboxylase: EAV92_08980.
5. (R)-Pantoate + beta-Alanine <=> Pantothenate. ATP + (R)-Pantoate + beta-Alanine <=> AMP + Diphosphate + Pantothenate (R02473, EC 6.3.2.1). Catalysed by pantoate--beta-alanine ligase: EAV92_08985.

[Reaction sequence 24]
1. Pantothenate <=> D-4'-Phosphopantothenate. ATP + Pantothenate <=> ADP + D-4'-Phosphopantothenate (R03018, EC 2.7.1.33). Catalysed by type III pantothenate kinase: EAV92_19915.
2. D-4'-Phosphopantothenate <=> (R)-4'-Phosphopantothenoyl-L-cysteine. CTP + D-4'-Phosphopantothenate + L-Cysteine <=> CMP + Diphosphate + (R)-4'-Phosphopantothenoyl-L-cysteine (R04231, EC 6.3.2.5). Catalysed by phosphopantothenoylcysteine decarboxylase / phosphopantothenate---cysteine ligase: coaBC (EAV92_04570).
3. (R)-4'-Phosphopantothenoyl-L-cysteine <=> Pantetheine 4'-phosphate. (R)-4'-Phosphopantothenoyl-L-cysteine <=> Pantetheine 4'-phosphate + CO2 (R03269, EC 4.1.1.36). Catalysed by phosphopantothenoylcysteine decarboxylase / phosphopantothenate---cysteine ligase: coaBC.
4. Pantetheine 4'-phosphate <=> Dephospho-CoA. ATP + Pantetheine 4'-phosphate <=> Diphosphate + Dephospho-CoA (R03035, EC 2.7.7.3). Catalysed by pantetheine-phosphate adenylyltransferase: EAV92_04775.
5. Dephospho-CoA <=> CoA. ATP + Dephospho-CoA <=> ADP + CoA (R00130, EC 2.7.1.24). Catalysed by dephospho-CoA kinase: EAV92_02260.

[Reaction sequence 25]
1. D-Glucose 1-phosphate <=> UDP-glucose. UTP + D-Glucose 1-phosphate <=> Diphosphate + UDP-glucose (R00289, EC 2.7.7.9). Catalysed by UTP--glucose-1-phosphate uridylyltransferase: galU (EAV92_01865), galU (EAV92_15365), galU (EAV92_16900).
2. UDP-glucose <=> Amylose. UDP-glucose + Amylose <=> UDP + Amylose (R00292, EC 2.4.1.11). Catalysed by glycogen synthase: EAV92_06385.
3. From the substrate of step 1: D-Glucose 1-phosphate <=> ADP-glucose. ATP + D-Glucose 1-phosphate <=> Diphosphate + ADP-glucose (R00948, EC 2.7.7.27). Catalysed by glucose-1-phosphate adenylyltransferase: glgD (EAV92_10065), EAV92_10070.
4. ADP-glucose <=> Amylose. ADP-glucose + Amylose <=> ADP + Amylose (R02421, EC 2.4.1.21). Catalysed by starch synthase: glgA (EAV92_10060).
5. Amylose <=> Starch (R02110, EC 2.4.1.18). Catalysed by 1,4-alpha-glucan branching enzyme: glgB (EAV92_10075).

[Reaction sequence 26]
1. GTP <=> (8S)-3',8-Cyclo-7,8-dihydroguanosine 5'-triphosphate. GTP + S-Adenosyl-L-methionine + Reduced acceptor <=> (8S)-3',8-Cyclo-7,8-dihydroguanosine 5'-triphosphate + 5'-Deoxyadenosine + L-Methionine + Acceptor (R09394, EC 4.1.99.22). Catalysed by GTP 3',8-cyclase: moaA (EAV92_10535).
2. (8S)-3',8-Cyclo-7,8-dihydroguanosine 5'-triphosphate <=> Precursor Z. (8S)-3',8-Cyclo-7,8-dihydroguanosine 5'-triphosphate + H2O <=> Precursor Z + Diphosphate (R11372, EC 4.6.1.17). Catalysed by cyclic pyranopterin monophosphate synthase: moaC (EAV92_15085).
3. Precursor Z <=> Molybdopterin. Precursor Z + 2 Thiocarboxy-[sulfur-carrier protein] <=> Molybdopterin + 2 Sulfur-carrier protein (R09395, EC 2.8.1.12). Catalysed by MoaE-MoaD fusion protein: EAV92_12235.
4. Molybdopterin <=> Adenylated molybdopterin. ATP + Molybdopterin <=> Diphosphate + Adenylated molybdopterin (R09726, EC 2.7.7.75). Catalysed by molybdopterin adenylyltransferase: EAV92_14315; molybdopterin adenylyltransferase: EAV92_15080.
5. Adenylated molybdopterin <=> Molybdoenzyme molybdenum cofactor. Adenylated molybdopterin + Molybdate <=> Molybdoenzyme molybdenum cofactor + AMP + H2O (R09735, EC 2.10.1.1). Catalysed by molybdopterin molybdotransferase: EAV92_03105.

[Reaction sequence 27]
1. IMP <=> N6-(1,2-Dicarboxyethyl)-AMP. GTP + IMP + L-Aspartate <=> GDP + Orthophosphate + N6-(1,2-Dicarboxyethyl)-AMP (R01135, EC 6.3.4.4). Catalysed by adenylosuccinate synthase: EAV92_19395.
2. N6-(1,2-Dicarboxyethyl)-AMP <=> AMP. N6-(1,2-Dicarboxyethyl)-AMP <=> Fumarate + AMP (R01083, EC 4.3.2.2). Catalysed by adenylosuccinate lyase: purB.
3. AMP <=> ADP. ATP + AMP <=> 2 ADP (R00127, EC 2.7.4.3). Catalysed by adenylate kinase: EAV92_16540.
4. ADP <=> ATP. ATP + NDP <=> ADP + Nucleoside triphosphate (R00331, EC 2.7.4.6). Catalysed by nucleoside-diphosphate kinase: EAV92_09155.

[Reaction sequence 28]
1. Sulfate <=> Adenylyl sulfate. ATP + Sulfate <=> Diphosphate + Adenylyl sulfate (R00529, EC 2.7.7.4). Catalysed by sulfate adenylyltransferase: sat (EAV92_16475).
2. Adenylyl sulfate <=> 3'-Phosphoadenylyl sulfate. ATP + Adenylyl sulfate <=> ADP + 3'-Phosphoadenylyl sulfate (R00509, EC 2.7.1.25). Catalysed by adenylylsulfate kinase: cysC (EAV92_17340).
3. 3'-Phosphoadenylyl sulfate <=> Sulfite. Thioredoxin + 3'-Phosphoadenylyl sulfate <=> Thioredoxin disulfide + Sulfite + Adenosine 3',5'-bisphosphate (R02021, EC 1.8.4.8). Catalysed by phosphoadenosine phosphosulfate reductase: EAV92_16480.
4. Sulfite <=> Hydrogen sulfide. Hydrogen sulfide + 3 NADP+ + 3 H2O <=> Sulfite + 3 NADPH + 3 H+ (R00858, EC 1.8.1.2). Catalysed by sulfite reductase (NADPH) flavoprotein alpha-component: EAV92_23500; sulfite reductase (NADPH) hemoprotein beta-component: cysI (EAV92_23505).

[Reaction sequence 29]
1. 3-Methyl-2-oxobutanoic acid + Acetyl-CoA <=> alpha-Isopropylmalate. alpha-Isopropylmalate + CoA <=> Acetyl-CoA + 3-Methyl-2-oxobutanoic acid + H2O (R01213, EC 2.3.3.13). Catalysed by 2-isopropylmalate synthase: EAV92_11460, EAV92_14205, EAV92_15100.
2. alpha-Isopropylmalate => (2R,3S)-3-Isopropylmalate. alpha-Isopropylmalate <=> 2-Isopropylmaleate + H2O (R03968, EC 4.2.1.33). Catalysed by 3-isopropylmalate/(R)-2-methylmalate dehydratase large subunit: leuC (EAV92_08810); 3-isopropylmalate/(R)-2-methylmalate dehydratase small subunit: leuD (EAV92_08805). Then: (2R,3S)-3-Isopropylmalate <=> 2-Isopropylmaleate + H2O (R04001, EC 4.2.1.33). Catalysed by 3-isopropylmalate/(R)-2-methylmalate dehydratase large subunit: leuC; 3-isopropylmalate/(R)-2-methylmalate dehydratase small subunit: leuD.
3. (2R,3S)-3-Isopropylmalate <=> 4-Methyl-2-oxopentanoate. (2R,3S)-3-Isopropylmalate + NAD+ <=> (2S)-2-Isopropyl-3-oxosuccinate + NADH + H+ (R04426, EC 1.1.1.85). Catalysed by 3-isopropylmalate dehydrogenase: leuB (EAV92_14185). Then: 4-Methyl-2-oxopentanoate + CO2 <=> (2S)-2-Isopropyl-3-oxosuccinate (R01652). Non-enzymatic.

The pathway described above: Metabolic pathways - Cohnella candida
KEGG pathway coh01100
